ansatrienin biosynthesis in an organism or community that the file does not name
Subsystem of GCA_014131695.1 (dienerlab/2026_strain_course), a genome-scale metabolic model of an organism or community that the file does not name. It holds 6 reactions and 8 genes.

reaction | equation | compartment | EC | gene rule | PMID
alanine racemase | L-Alanine ⇌ D-Alanine | cytosol | 5.1.1.10, 5.1.1.1 | CP036346_1_1746 or CP036346_1_2418 or CP036346_1_338 or CP036346_1_511 or CP036346_1_512 or CP036346_1_557 or CP036346_1_580 or CP036346_1_639 | -
glutamine racemase | L-Glutamine ⇌ D-Glutamine | cytosol | 5.1.1.10, 5.1.1.1 | CP036346_1_1746 or CP036346_1_2418 or CP036346_1_338 or CP036346_1_511 or CP036346_1_512 or CP036346_1_557 or CP036346_1_580 or CP036346_1_639 | -
serine racemase | L-Serine ⇌ D-Serine | cytosol | 5.1.1.10, 5.1.1.1 | CP036346_1_1746 or CP036346_1_2418 or CP036346_1_338 or CP036346_1_511 or CP036346_1_512 or CP036346_1_557 or CP036346_1_580 or CP036346_1_639 | -
ornithine racemase | Ornithine ⇌ D-Ornithine | cytosol | 5.1.1.10, 5.1.1.1 | CP036346_1_1746 or CP036346_1_2418 or CP036346_1_338 or CP036346_1_511 or CP036346_1_512 or CP036346_1_557 or CP036346_1_580 or CP036346_1_639 | -
2-Amino-3-mercaptopropionic acid racemase | L-Cysteine ⇌ D-Cysteine | cytosol | 5.1.1.10, 5.1.1.1 | CP036346_1_1746 or CP036346_1_2418 or CP036346_1_338 or CP036346_1_511 or CP036346_1_512 or CP036346_1_557 or CP036346_1_580 or CP036346_1_639 | -
amino-acid racemase | L-Amino acid ⇌ D-Amino acid | cytosol | 5.1.1.10, 5.1.1.1 | CP036346_1_1746 or CP036346_1_2418 or CP036346_1_338 or CP036346_1_511 or CP036346_1_512 or CP036346_1_557 or CP036346_1_580 or CP036346_1_639 | -

Genes: CP036346_1_1746, CP036346_1_2418, CP036346_1_338, CP036346_1_511, CP036346_1_512, CP036346_1_557, CP036346_1_580, CP036346_1_639